Metabolic pathways - Populus euphratica (Euphrates poplar) (part 3 of 14)
KEGG pathway peu01100
Organism: Populus euphratica (Euphrates poplar) (Eukaryotes > Plants > Eudicots > Willow family)
Genes are placed on KEGG's reference pathway by orthology. The organism may not use every step.

Photorespiration (module M00532, complete in this genome):
4. Hydrogen peroxide => Oxygen. 2 Hydrogen peroxide <=> Oxygen + 2 H2O (R00009, EC 1.11.1.6). Catalysed by catalase: 105124027, 105124110, 105132848, 105137240.
5. From the product of step 3: Glyoxylate + L-Glutamate <=> 2-Oxoglutarate + Glycine. Glycine + 2-Oxoglutarate <=> Glyoxylate + L-Glutamate (R00372, EC 2.6.1.4, 2.6.1.44). Catalysed by alanine-glyoxylate transaminase / (R)-3-amino-2-methylpropionate-pyruvate transaminase: 105110289, PYD4 (105121878), AGT2 (105126463); alanine-glyoxylate transaminase / serine-glyoxylate transaminase / serine-pyruvate transaminase: 105131035, 105139148; glutamate--glyoxylate aminotransferase: 105118417, 105132439.
  Alternative to step 5: Glyoxylate <=> Glycine. L-Alanine + Glyoxylate <=> Pyruvate + Glycine (R00369, EC 2.6.1.44). Catalysed by alanine-glyoxylate transaminase / (R)-3-amino-2-methylpropionate-pyruvate transaminase: 105110289, PYD4, AGT2; alanine-glyoxylate transaminase / serine-glyoxylate transaminase / serine-pyruvate transaminase: 105131035, 105139148; glutamate--glyoxylate aminotransferase: 105118417, 105132439.
6. Glycine <=> L-Serine. 5,10-Methylenetetrahydrofolate + Glycine + H2O <=> Tetrahydrofolate + L-Serine (R00945, EC 2.1.2.1). Catalysed by glycine hydroxymethyltransferase: SHM4 (105110322), 105112338, 105117000, 105119214, 105120472, SHM3 (105122227), 105127876, 105131695, 105141146.
7. L-Serine + Glyoxylate <=> Hydroxypyruvate + Glycine (R00588, EC 2.6.1.45). Catalysed by alanine-glyoxylate transaminase / serine-glyoxylate transaminase / serine-pyruvate transaminase: 105131035, 105139148.
8. Hydroxypyruvate <=> D-Glycerate. D-Glycerate + NAD+ <=> Hydroxypyruvate + NADH + H+ (R01388, EC 1.1.1.29, 1.1.1.81). Catalysed by glycerate dehydrogenase: HPR (105141210); glyoxylate/hydroxypyruvate reductase: 105109171, 105109172, 105128969, 105132820, 105132839. Alternatively: D-Glycerate + NADP+ <=> Hydroxypyruvate + NADPH + H+ (R01392, EC 1.1.1.79, 1.1.1.81). Catalysed by glyoxylate/hydroxypyruvate reductase: 105109171, 105109172, 105128969, 105132820, 105132839; glyoxylate/succinic semialdehyde reductase: 105113646, 105117235, 105118516, 105118957.
9. D-Glycerate <=> 3-Phospho-D-glycerate. ATP + D-Glycerate <=> ADP + 3-Phospho-D-glycerate (R01514, EC 2.7.1.31). Catalysed by D-glycerate 3-kinase: 105136381, 105140280.
10. From the product of step 7: Glycine <=> Ammonia. Glycine + Tetrahydrofolate + NAD+ <=> 5,10-Methylenetetrahydrofolate + Ammonia + CO2 + NADH + H+ (R01221, EC 1.4.1.27). Catalysed by glycine cleavage system P protein (glycine dehydrogenase): 105122199; dihydrolipoyl dehydrogenase: 105114975, 105115793, 105118992, 105122055, LPD1 (105122725); glycine cleavage system T protein (aminomethyltransferase): 105113521, 105141433; glycine cleavage system H protein: 105107824, 105108666, 105121593, 105128310, 105129513.

Histidine biosynthesis, PRPP => histidine (module M00026, complete in this genome):
1. 5-Phospho-alpha-D-ribose 1-diphosphate <=> 1-(5-Phospho-D-ribosyl)-ATP. 1-(5-Phospho-D-ribosyl)-ATP + Diphosphate <=> ATP + 5-Phospho-alpha-D-ribose 1-diphosphate (R01071, EC 2.4.2.17). Catalysed by ATP phosphoribosyltransferase: 105108693, 105115467, 105120130, 105128383.
2. 1-(5-Phospho-D-ribosyl)-ATP <=> Phosphoribosyl-AMP. 1-(5-Phospho-D-ribosyl)-ATP + H2O <=> Phosphoribosyl-AMP + Diphosphate (R04035, EC 3.6.1.31). Catalysed by phosphoribosyl-AMP cyclohydrolase / phosphoribosyl-ATP pyrophosphohydrolase: AT-IE (105111757).
3. Phosphoribosyl-AMP <=> 5-(5-Phospho-D-ribosylaminoformimino)-1-(5-phosphoribosyl)-imidazole-4-carboxamide. Phosphoribosyl-AMP + H2O <=> 5-(5-Phospho-D-ribosylaminoformimino)-1-(5-phosphoribosyl)-imidazole-4-carboxamide (R04037, EC 3.5.4.19). Catalysed by phosphoribosyl-AMP cyclohydrolase / phosphoribosyl-ATP pyrophosphohydrolase: AT-IE.
4. 5-(5-Phospho-D-ribosylaminoformimino)-1-(5-phosphoribosyl)-imidazole-4-carboxamide <=> N-(5'-Phospho-D-1'-ribulosylformimino)-5-amino-1-(5''-phospho-D-ribosyl)-4-imidazolecarboxamide (R04640, EC 5.3.1.16). Catalysed by phosphoribosylformimino-5-aminoimidazole carboxamide ribotide isomerase: 105109702.
5. N-(5'-Phospho-D-1'-ribulosylformimino)-5-amino-1-(5''-phospho-D-ribosyl)-4-imidazolecarboxamide <=> D-erythro-1-(Imidazol-4-yl)glycerol 3-phosphate. N-(5'-Phospho-D-1'-ribulosylformimino)-5-amino-1-(5''-phospho-D-ribosyl)-4-imidazolecarboxamide + L-Glutamine <=> D-erythro-1-(Imidazol-4-yl)glycerol 3-phosphate + 1-(5'-Phosphoribosyl)-5-amino-4-imidazolecarboxamide + L-Glutamate (R04558, EC 4.3.2.10). Catalysed by imidazole glycerol-phosphate synthase: 105126305, 105141760.
6. D-erythro-1-(Imidazol-4-yl)glycerol 3-phosphate <=> 3-(Imidazol-4-yl)-2-oxopropyl phosphate. D-erythro-1-(Imidazol-4-yl)glycerol 3-phosphate <=> 3-(Imidazol-4-yl)-2-oxopropyl phosphate + H2O (R03457, EC 4.2.1.19). Catalysed by imidazoleglycerol-phosphate dehydratase: 105123570.
7. 3-(Imidazol-4-yl)-2-oxopropyl phosphate <=> L-Histidinol phosphate. L-Histidinol phosphate + 2-Oxoglutarate <=> 3-(Imidazol-4-yl)-2-oxopropyl phosphate + L-Glutamate (R03243, EC 2.6.1.9). Catalysed by histidinol-phosphate aminotransferase: 105135120.
8. L-Histidinol phosphate <=> L-Histidinol. L-Histidinol phosphate + H2O <=> L-Histidinol + Orthophosphate (R03013, EC 3.1.3.15). Catalysed by inositol-phosphate phosphatase / L-galactose 1-phosphate phosphatase / histidinol-phosphatase: 105120157, IMPL2 (105142070).
9. L-Histidinol <=> L-Histidinal. L-Histidinol + NAD+ <=> L-Histidinal + NADH + H+ (R03012, EC 1.1.1.23). Catalysed by histidinol dehydrogenase: 105134869, 105136235.
10. L-Histidinal <=> L-Histidine. L-Histidinal + H2O + NAD+ <=> L-Histidine + NADH + H+ (R01163, EC 1.1.1.23). Catalysed by histidinol dehydrogenase: 105134869, 105136235.

De novo purine biosynthesis, PRPP + glutamine => IMP (module M00048, complete in this genome):
1. 5-Phospho-alpha-D-ribose 1-diphosphate + L-Glutamine <=> 5-Phosphoribosylamine. 5-Phosphoribosylamine + Diphosphate + L-Glutamate <=> L-Glutamine + 5-Phospho-alpha-D-ribose 1-diphosphate + H2O (R01072, EC 2.4.2.14). Catalysed by amidophosphoribosyltransferase: ASE2 (105134494), 105141546.
2. 5-Phosphoribosylamine <=> 5'-Phosphoribosylglycinamide. ATP + 5-Phosphoribosylamine + Glycine <=> ADP + Orthophosphate + 5'-Phosphoribosylglycinamide (R04144, EC 6.3.4.13). Catalysed by phosphoribosylamine---glycine ligase: PUR2 (105128405).
3. 5'-Phosphoribosylglycinamide <=> 5'-Phosphoribosyl-N-formylglycinamide. 10-Formyltetrahydrofolate + 5'-Phosphoribosylglycinamide <=> Tetrahydrofolate + 5'-Phosphoribosyl-N-formylglycinamide (R04325, EC 2.1.2.2). Catalysed by phosphoribosylglycinamide formyltransferase: 105138561.
4. 5'-Phosphoribosyl-N-formylglycinamide <=> 2-(Formamido)-N1-(5'-phosphoribosyl)acetamidine. ATP + 5'-Phosphoribosyl-N-formylglycinamide + L-Glutamine + H2O <=> ADP + Orthophosphate + 2-(Formamido)-N1-(5'-phosphoribosyl)acetamidine + L-Glutamate (R04463, EC 6.3.5.3). Catalysed by phosphoribosylformylglycinamidine synthase: PUR4 (105109581).
5. 2-(Formamido)-N1-(5'-phosphoribosyl)acetamidine <=> Aminoimidazole ribotide. ATP + 2-(Formamido)-N1-(5'-phosphoribosyl)acetamidine <=> ADP + Orthophosphate + Aminoimidazole ribotide (R04208, EC 6.3.3.1). Catalysed by phosphoribosylformylglycinamidine cyclo-ligase: 105118382, 105137951, 105138426.
6. Aminoimidazole ribotide <=> 5-Carboxyamino-1-(5-phospho-D-ribosyl)imidazole. Reaction R07404. No gene is listed for this step.
7. 5-Carboxyamino-1-(5-phospho-D-ribosyl)imidazole <=> 1-(5-Phospho-D-ribosyl)-5-amino-4-imidazolecarboxylate. Reaction R07405. No gene is listed for this step.
  Alternative to steps 6-7: Aminoimidazole ribotide <=> 1-(5-Phospho-D-ribosyl)-5-amino-4-imidazolecarboxylate. 1-(5-Phospho-D-ribosyl)-5-amino-4-imidazolecarboxylate <=> Aminoimidazole ribotide + CO2 (R04209, EC 4.1.1.21). Catalysed by phosphoribosylaminoimidazole carboxylase: 105109809.
8. 1-(5-Phospho-D-ribosyl)-5-amino-4-imidazolecarboxylate <=> 1-(5'-Phosphoribosyl)-5-amino-4-(N-succinocarboxamide)-imidazole. ATP + 1-(5-Phospho-D-ribosyl)-5-amino-4-imidazolecarboxylate + L-Aspartate <=> ADP + Orthophosphate + 1-(5'-Phosphoribosyl)-5-amino-4-(N-succinocarboxamide)-imidazole (R04591, EC 6.3.2.6). Catalysed by phosphoribosylaminoimidazole-succinocarboxamide synthase: PUR7 (105138657).
9. 1-(5'-Phosphoribosyl)-5-amino-4-(N-succinocarboxamide)-imidazole <=> 1-(5'-Phosphoribosyl)-5-amino-4-imidazolecarboxamide. 1-(5'-Phosphoribosyl)-5-amino-4-(N-succinocarboxamide)-imidazole <=> Fumarate + 1-(5'-Phosphoribosyl)-5-amino-4-imidazolecarboxamide (R04559, EC 4.3.2.2). Catalysed by adenylosuccinate lyase: 105133634.
10. 1-(5'-Phosphoribosyl)-5-amino-4-imidazolecarboxamide <=> 1-(5'-Phosphoribosyl)-5-formamido-4-imidazolecarboxamide. 10-Formyltetrahydrofolate + 1-(5'-Phosphoribosyl)-5-amino-4-imidazolecarboxamide <=> Tetrahydrofolate + 1-(5'-Phosphoribosyl)-5-formamido-4-imidazolecarboxamide (R04560, EC 2.1.2.3). Catalysed by phosphoribosylaminoimidazolecarboxamide formyltransferase / IMP cyclohydrolase: 105135489.
11. 1-(5'-Phosphoribosyl)-5-formamido-4-imidazolecarboxamide <=> IMP. IMP + H2O <=> 1-(5'-Phosphoribosyl)-5-formamido-4-imidazolecarboxamide (R01127, EC 3.5.4.10). Catalysed by phosphoribosylaminoimidazolecarboxamide formyltransferase / IMP cyclohydrolase: 105135489.

Methionine salvage pathway (module M00034, complete in this genome):
1. L-Methionine <=> S-Adenosyl-L-methionine. Orthophosphate + Diphosphate + S-Adenosyl-L-methionine <=> ATP + L-Methionine + H2O (R00177, EC 2.5.1.6). Catalysed by S-adenosylmethionine synthetase: SAM-2 (105109967), 105110668, 105112068, MTO3 (105116053), 105118552, 105121719, 105121900, 105125206, 105136768.
2. S-Adenosyl-L-methionine <=> S-Adenosylmethioninamine. S-Adenosyl-L-methionine + H+ <=> S-Adenosylmethioninamine + CO2 (R00178, EC 4.1.1.50). Catalysed by S-adenosylmethionine decarboxylase: 105112176, 105113597, 105116217, 105121226, 105123319.
3. S-Adenosylmethioninamine <=> 5'-Methylthioadenosine. S-Adenosylmethioninamine + Putrescine <=> 5'-Methylthioadenosine + Spermidine (R01920, EC 2.5.1.16). Catalysed by spermidine synthase: 105109019, 105123639, 105126514, 105128657.
4. 5'-Methylthioadenosine <=> 5-Methylthio-D-ribose. 5'-Methylthioadenosine + H2O <=> Adenine + 5-Methylthio-D-ribose (R01401, EC 3.2.2.16). Catalysed by 5'-methylthioadenosine nucleosidase: 105134509, 105141382.
5. 5-Methylthio-D-ribose <=> S-Methyl-5-thio-D-ribose 1-phosphate. ATP + 5-Methylthio-D-ribose <=> ADP + S-Methyl-5-thio-D-ribose 1-phosphate (R04143, EC 2.7.1.100). Catalysed by 5-methylthioribose kinase: 105108561, 105129853.
6. S-Methyl-5-thio-D-ribose 1-phosphate <=> S-Methyl-5-thio-D-ribulose 1-phosphate (R04420, EC 5.3.1.23). Catalysed by methylthioribose-1-phosphate isomerase: 105122114.
7. S-Methyl-5-thio-D-ribulose 1-phosphate <=> 2,3-Diketo-5-methylthiopentyl-1-phosphate. S-Methyl-5-thio-D-ribulose 1-phosphate <=> 2,3-Diketo-5-methylthiopentyl-1-phosphate + H2O (R07392, EC 4.2.1.109). Catalysed by methylthioribulose 1-phosphate dehydratase / enolase-phosphatase E1: 105139157.
8. 2,3-Diketo-5-methylthiopentyl-1-phosphate <=> 2-Hydroxy-3-keto-5-methylthiopentenyl-1-phosphate. Reaction R07393. No gene is listed for this step.
9. 2-Hydroxy-3-keto-5-methylthiopentenyl-1-phosphate <=> 1,2-Dihydroxy-5-(methylthio)pent-1-en-3-one. Reaction R07394. No gene is listed for this step.
  Alternative to steps 8-9: 2,3-Diketo-5-methylthiopentyl-1-phosphate <=> 1,2-Dihydroxy-5-(methylthio)pent-1-en-3-one. 2,3-Diketo-5-methylthiopentyl-1-phosphate + H2O <=> 1,2-Dihydroxy-5-(methylthio)pent-1-en-3-one + Orthophosphate (R07395, EC 3.1.3.77). Catalysed by methylthioribulose 1-phosphate dehydratase / enolase-phosphatase E1: 105139157.
10. 1,2-Dihydroxy-5-(methylthio)pent-1-en-3-one <=> 4-Methylthio-2-oxobutanoic acid. 1,2-Dihydroxy-5-(methylthio)pent-1-en-3-one + Oxygen <=> 4-Methylthio-2-oxobutanoic acid + Formate (R07364, EC 1.13.11.54). Catalysed by 1,2-dihydroxy-3-keto-5-methylthiopentene dioxygenase: 105127458, 105127467, 105130017.
11. 4-Methylthio-2-oxobutanoic acid => L-Methionine. 4-Methylthio-2-oxobutanoic acid + L-Glutamate <=> L-Methionine + 2-Oxoglutarate (R07396, EC 2.6.1.5). Catalysed by tyrosine aminotransferase: 105128901, 105128906, 105128909, 105128910, TAT7 (105129245), 105141957, 105141958. Alternatively: L-Glutamine + 4-Methylthio-2-oxobutanoic acid <=> 2-Oxoglutaramate + L-Methionine (R12507, EC 2.6.1.117). Catalysed by L-glutamine---4-(methylsulfanyl)-2-oxobutanoate aminotransferase: 105107213, 105127829.

Heme biosynthesis, plants and bacteria, glutamate => heme (module M00121, complete in this genome):
1. L-Glutamate <=> L-Glutamyl-tRNA(Glu). tRNA(Glu) + L-Glutamate + ATP <=> L-Glutamyl-tRNA(Glu) + Diphosphate + AMP (R05578, EC 6.1.1.17). Catalysed by glutamyl-tRNA synthetase: ERS (105108293), 105135759.
2. L-Glutamyl-tRNA(Glu) <=> (S)-4-Amino-5-oxopentanoate. L-Glutamyl-tRNA(Glu) + NADPH + H+ <=> (S)-4-Amino-5-oxopentanoate + tRNA(Glu) + NADP+ (R04109, EC 1.2.1.70). Catalysed by glutamyl-tRNA reductase: 105109767, 105120460, 105129744.
3. (S)-4-Amino-5-oxopentanoate <=> 5-Aminolevulinate. 5-Aminolevulinate <=> (S)-4-Amino-5-oxopentanoate (R02272, EC 5.4.3.8). Catalysed by glutamate-1-semialdehyde 2,1-aminomutase: 105118989, 105125270.
4. 5-Aminolevulinate <=> Porphobilinogen. 2 5-Aminolevulinate <=> Porphobilinogen + 2 H2O (R00036, EC 4.2.1.24). Catalysed by porphobilinogen synthase: 105127788.
5. Porphobilinogen <=> Hydroxymethylbilane. 4 Porphobilinogen + H2O <=> Hydroxymethylbilane + 4 Ammonia (R00084, EC 2.5.1.61). Catalysed by hydroxymethylbilane synthase: 105112693, 105123942.
6. Hydroxymethylbilane <=> Uroporphyrinogen III. Hydroxymethylbilane <=> Uroporphyrinogen III + H2O (R03165, EC 4.2.1.75). Catalysed by uroporphyrinogen-III synthase: HEMD (105129919).
7. Uroporphyrinogen III <=> Coproporphyrinogen III. Uroporphyrinogen III <=> Coproporphyrinogen III + 4 CO2 (R03197, EC 4.1.1.37). Catalysed by uroporphyrinogen decarboxylase: HEME2 (105116585), 105117340, HEME1 (105139369).
8. Coproporphyrinogen III <=> Protoporphyrinogen IX. Coproporphyrinogen III + Oxygen <=> Protoporphyrinogen IX + 2 CO2 + 2 H2O (R03220, EC 1.3.3.3). Catalysed by coproporphyrinogen III oxidase: 105108175.
9. Protoporphyrinogen IX <=> Protoporphyrin. Protoporphyrinogen IX + 3 Oxygen <=> Protoporphyrin + 3 Hydrogen peroxide (R03222, EC 1.3.3.4). Catalysed by protoporphyrinogen/coproporphyrinogen III oxidase: HEMG2 (105112770), 105126187.
10. Protoporphyrin <=> Heme. Protoporphyrin + Fe2+ <=> Heme + 2 H+ (R00310, EC 4.98.1.1). Catalysed by protoporphyrin/coproporphyrin ferrochelatase: 105108599, 105116138, 105118740, 105122225.

Phylloquinone biosynthesis, chorismate (+ phytyl-PP) => phylloquinol (module M00932, complete in this genome):
1. Chorismate <=> Isochorismate (R01717, EC 5.4.4.2). Catalysed by menaquinone-specific isochorismate synthase: ICS2 (105139319); isochorismate synthase / 2-succinyl-5-enolpyruvyl-6-hydroxy-3-cyclohexene-1-carboxylate synthase / 2-succinyl-6-hydroxy-2,4-cyclohexadiene-1-carboxylate synthase / o-succinylbenzoate synthase: PHYLLO (105114338).
2. Isochorismate <=> 2-Succinyl-5-enolpyruvyl-6-hydroxy-3-cyclohexene-1-carboxylate. Isochorismate + 2-Oxoglutarate <=> 2-Succinyl-5-enolpyruvyl-6-hydroxy-3-cyclohexene-1-carboxylate + CO2 (R08165, EC 2.2.1.9). Catalysed by isochorismate synthase / 2-succinyl-5-enolpyruvyl-6-hydroxy-3-cyclohexene-1-carboxylate synthase / 2-succinyl-6-hydroxy-2,4-cyclohexadiene-1-carboxylate synthase / o-succinylbenzoate synthase: PHYLLO.
3. 2-Succinyl-5-enolpyruvyl-6-hydroxy-3-cyclohexene-1-carboxylate <=> (1R,6R)-6-Hydroxy-2-succinylcyclohexa-2,4-diene-1-carboxylate. 2-Succinyl-5-enolpyruvyl-6-hydroxy-3-cyclohexene-1-carboxylate <=> (1R,6R)-6-Hydroxy-2-succinylcyclohexa-2,4-diene-1-carboxylate + Pyruvate (R08166, EC 4.2.99.20). Catalysed by isochorismate synthase / 2-succinyl-5-enolpyruvyl-6-hydroxy-3-cyclohexene-1-carboxylate synthase / 2-succinyl-6-hydroxy-2,4-cyclohexadiene-1-carboxylate synthase / o-succinylbenzoate synthase: PHYLLO.
4. (1R,6R)-6-Hydroxy-2-succinylcyclohexa-2,4-diene-1-carboxylate <=> 2-Succinylbenzoate. 2-Succinylbenzoate + H2O <=> (1R,6R)-6-Hydroxy-2-succinylcyclohexa-2,4-diene-1-carboxylate (R04031, EC 4.2.1.113). Catalysed by isochorismate synthase / 2-succinyl-5-enolpyruvyl-6-hydroxy-3-cyclohexene-1-carboxylate synthase / 2-succinyl-6-hydroxy-2,4-cyclohexadiene-1-carboxylate synthase / o-succinylbenzoate synthase: PHYLLO.
5. 2-Succinylbenzoate <=> 2-Succinylbenzoyl-CoA. ATP + 2-Succinylbenzoate + CoA <=> AMP + Diphosphate + 2-Succinylbenzoyl-CoA (R04030, EC 6.2.1.26). Catalysed by o-succinylbenzoate---CoA ligase: 105118843, 105134876.
6. 2-Succinylbenzoyl-CoA <=> 1,4-Dihydroxy-2-naphthoyl-CoA. 2-Succinylbenzoyl-CoA <=> 1,4-Dihydroxy-2-naphthoyl-CoA + H2O (R07263, EC 4.1.3.36). Catalysed by naphthoate synthase: 105113106, 105113107.
7. 1,4-Dihydroxy-2-naphthoyl-CoA <=> 1,4-Dihydroxy-2-naphthoate. 1,4-Dihydroxy-2-naphthoyl-CoA + H2O <=> 1,4-Dihydroxy-2-naphthoate + CoA (R07262, EC 3.1.2.28). Catalysed by 1,4-dihydroxy-2-naphthoyl-CoA hydrolase: 105107192, 105107194, 105107196, 105107198.
8. 1,4-Dihydroxy-2-naphthoate <=> 2-Carboxy-1,4-naphthoquinone. Reaction R12254. No gene is listed for this step.
9. 2-Carboxy-1,4-naphthoquinone + Phytyl diphosphate <=> 2-Phytyl-1,4-naphthoquinone. Phytyl diphosphate + 2-Carboxy-1,4-naphthoquinone <=> 2-Phytyl-1,4-naphthoquinone + Diphosphate + CO2 (R12255, EC 2.5.1.130). Catalysed by 2-carboxy-1,4-naphthoquinone phytyltransferase: ABC4 (105138653).
10. 2-Phytyl-1,4-naphthoquinone <=> Demethylphylloquinol. 2-Phytyl-1,4-naphthoquinone + NADPH + H+ <=> Demethylphylloquinol + NADP+ (R11061, EC 1.6.5.12). Catalysed by demethylphylloquinone reductase: NDC1 (105124511).
11. Demethylphylloquinol <=> Phylloquinol. Demethylphylloquinol + S-Adenosyl-L-methionine <=> Phylloquinol + S-Adenosyl-L-homocysteine (R04994, EC 2.1.1.329). Catalysed by demethylphylloquinol methyltransferase: 105132353.

Riboflavin biosynthesis, plants and bacteria, GTP => riboflavin/FMN/FAD (module M00125, complete in this genome):
1. GTP <=> 2,5-Diamino-6-(5-phospho-D-ribosylamino)pyrimidin-4(3H)-one. GTP + 4 H2O <=> Formate + 2,5-Diamino-6-(5-phospho-D-ribosylamino)pyrimidin-4(3H)-one + 2 Orthophosphate (R00425, EC 3.5.4.25). Catalysed by 3,4-dihydroxy 2-butanone 4-phosphate synthase / GTP cyclohydrolase II: RIBA3 (105107915), 105124495, 105138647, GCH (105140551).
2. 2,5-Diamino-6-(5-phospho-D-ribosylamino)pyrimidin-4(3H)-one <=> 5-Amino-6-(5'-phosphoribosylamino)uracil. 2,5-Diamino-6-(5-phospho-D-ribosylamino)pyrimidin-4(3H)-one + H2O <=> 5-Amino-6-(5'-phosphoribosylamino)uracil + Ammonia (R03459, EC 3.5.4.26). Catalysed by diaminohydroxyphosphoribosylaminopyrimidine deaminase / 5-amino-6-(5-phosphoribosylamino)uracil reductase: 105112806, 105124876.
3. 5-Amino-6-(5'-phosphoribosylamino)uracil <=> 5-Amino-6-(5'-phospho-D-ribitylamino)uracil. 5-Amino-6-(5'-phospho-D-ribitylamino)uracil + NADP+ <=> 5-Amino-6-(5'-phosphoribosylamino)uracil + NADPH + H+ (R03458, EC 1.1.1.193). Catalysed by diaminohydroxyphosphoribosylaminopyrimidine deaminase / 5-amino-6-(5-phosphoribosylamino)uracil reductase: 105112806, 105124876.
4. 5-Amino-6-(5'-phospho-D-ribitylamino)uracil <=> 5-Amino-6-(1-D-ribitylamino)uracil. 5-Amino-6-(5'-phospho-D-ribitylamino)uracil + H2O <=> 5-Amino-6-(1-D-ribitylamino)uracil + Orthophosphate (R07280, EC 3.1.3.104). Catalysed by FMN hydrolase / 5-amino-6-(5-phospho-D-ribitylamino)uracil phosphatase: FHY1 (105115125); 5-amino-6-(5-phospho-D-ribitylamino)uracil phosphatase: 105124384, 105129053.
5. New starting compound: D-Ribulose 5-phosphate <=> L-3,4-Dihydroxybutan-2-one 4-phosphate. D-Ribulose 5-phosphate <=> L-3,4-Dihydroxybutan-2-one 4-phosphate + Formate (R07281, EC 4.1.99.12). Catalysed by 3,4-dihydroxy 2-butanone 4-phosphate synthase / GTP cyclohydrolase II: RIBA3, 105124495, 105138647, GCH.
6. 5-Amino-6-(1-D-ribitylamino)uracil + L-3,4-Dihydroxybutan-2-one 4-phosphate <=> 6,7-Dimethyl-8-(D-ribityl)lumazine. 5-Amino-6-(1-D-ribitylamino)uracil + L-3,4-Dihydroxybutan-2-one 4-phosphate <=> 6,7-Dimethyl-8-(D-ribityl)lumazine + 2 H2O + Orthophosphate (R04457, EC 2.5.1.78). Catalysed by 6,7-dimethyl-8-ribityllumazine synthase: COS1 (105111019).
7. 6,7-Dimethyl-8-(D-ribityl)lumazine <=> Riboflavin. 2 6,7-Dimethyl-8-(D-ribityl)lumazine <=> Riboflavin + 5-Amino-6-(1-D-ribitylamino)uracil (R00066, EC 2.5.1.9). Catalysed by riboflavin synthase: 105109784, 105134568.
8. Riboflavin <=> FMN. ATP + Riboflavin <=> ADP + FMN (R00549, EC 2.7.1.26). Catalysed by riboflavin kinase / FMN hydrolase: 105114215, 105114223, 105127740.
9. FMN <=> FAD. ATP + FMN <=> Diphosphate + FAD (R00161, EC 2.7.7.2). Catalysed by FAD synthetase: 105114346, 105118239.

Leucine degradation, leucine => acetoacetate + acetyl-CoA (module M00036, complete in this genome):
1. L-Leucine <=> 4-Methyl-2-oxopentanoate. L-Leucine + 2-Oxoglutarate <=> 4-Methyl-2-oxopentanoate + L-Glutamate (R01090, EC 2.6.1.42). Catalysed by branched-chain amino acid aminotransferase: 105109576, 105109590, 105120515, BCAT3.
2. 4-Methyl-2-oxopentanoate + Enzyme N6-(lipoyl)lysine => [Dihydrolipoyllysine-residue (2-methylpropanoyl)transferase] S-(3-methylbutanoyl)dihydrolipoyllysine. 4-Methyl-2-oxopentanoate + Thiamin diphosphate <=> 3-Methyl-1-hydroxybutyl-ThPP + CO2 (R07601, EC 1.2.4.4). Catalysed by 2-oxoisovalerate dehydrogenase E1 component subunit alpha: 105114693, 105127722, 105130387; 2-oxoisovalerate dehydrogenase E1 component subunit beta: 105126074. Then: 3-Methyl-1-hydroxybutyl-ThPP + Enzyme N6-(lipoyl)lysine <=> [Dihydrolipoyllysine-residue (2-methylpropanoyl)transferase] S-(3-methylbutanoyl)dihydrolipoyllysine + Thiamin diphosphate (R07602, EC 1.2.4.4). Catalysed by 2-oxoisovalerate dehydrogenase E1 component subunit alpha: 105114693, 105127722, 105130387; 2-oxoisovalerate dehydrogenase E1 component subunit beta: 105126074.
3. [Dihydrolipoyllysine-residue (2-methylpropanoyl)transferase] S-(3-methylbutanoyl)dihydrolipoyllysine <=> 3-Methylbutanoyl-CoA + Enzyme N6-(dihydrolipoyl)lysine. 3-Methylbutanoyl-CoA + Enzyme N6-(dihydrolipoyl)lysine <=> CoA + [Dihydrolipoyllysine-residue (2-methylpropanoyl)transferase] S-(3-methylbutanoyl)dihydrolipoyllysine (R04097, EC 2.3.1.168). Catalysed by 2-oxoisovalerate dehydrogenase E2 component (dihydrolipoyl transacylase): 105115128, BCE2 (105115650).
4. Enzyme N6-(dihydrolipoyl)lysine <=> Enzyme N6-(lipoyl)lysine. Enzyme N6-(dihydrolipoyl)lysine + NAD+ <=> Enzyme N6-(lipoyl)lysine + NADH + H+ (R07618, EC 1.8.1.4). Catalysed by dihydrolipoyl dehydrogenase: 105114975, 105115793, 105118992, 105122055, LPD1.
5. From the product of step 3: 3-Methylbutanoyl-CoA <=> 3-Methylcrotonyl-CoA. 3-Methylbutanoyl-CoA + FAD <=> 3-Methylcrotonyl-CoA + FADH2 (R04095, EC 1.3.8.4, 1.3.8.7). Catalysed by acyl-CoA dehydrogenase: 105112436, 105113367, 105115633; isovaleryl-CoA dehydrogenase: IVD (105139596).
6. 3-Methylcrotonyl-CoA <=> 3-Methylglutaconyl-CoA. ATP + 3-Methylcrotonyl-CoA + HCO3- <=> ADP + Orthophosphate + 3-Methylglutaconyl-CoA (R04138, EC 6.4.1.4). Catalysed by 3-methylcrotonyl-CoA carboxylase alpha subunit: MCCA (105131401); 3-methylcrotonyl-CoA carboxylase beta subunit: MCCB (105108122).
7. 3-Methylglutaconyl-CoA <=> (S)-3-Hydroxy-3-methylglutaryl-CoA. (S)-3-Hydroxy-3-methylglutaryl-CoA <=> 3-Methylglutaconyl-CoA + H2O (R02085, EC 4.2.1.18). Catalysed by methylglutaconyl-CoA hydratase: 105130911, 105141903.
8. (S)-3-Hydroxy-3-methylglutaryl-CoA <=> Acetoacetate. (S)-3-Hydroxy-3-methylglutaryl-CoA <=> Acetyl-CoA + Acetoacetate (R01360, EC 4.1.3.4). Catalysed by hydroxymethylglutaryl-CoA lyase: 105114293, 105133932, 105136935.

Methionine biosynthesis, aspartate => homoserine => methionine (module M00017, complete in this genome):
1. L-Aspartate <=> 4-Phospho-L-aspartate. ATP + L-Aspartate <=> ADP + 4-Phospho-L-aspartate (R00480, EC 2.7.2.4). Catalysed by aspartate kinase: 105112202, 105112222, 105125834; bifunctional aspartokinase / homoserine dehydrogenase 1: 105112253, 105133835.
2. 4-Phospho-L-aspartate <=> L-Aspartate 4-semialdehyde. L-Aspartate 4-semialdehyde + Orthophosphate + NADP+ <=> 4-Phospho-L-aspartate + NADPH + H+ (R02291, EC 1.2.1.11). Catalysed by aspartate-semialdehyde dehydrogenase: 105123746, 105125499.
3. L-Aspartate 4-semialdehyde <=> L-Homoserine. L-Homoserine + NAD+ <=> L-Aspartate 4-semialdehyde + NADH + H+ (R01773, EC 1.1.1.3). Catalysed by bifunctional aspartokinase / homoserine dehydrogenase 1: 105112253, 105133835. Alternatively: L-Homoserine + NADP+ <=> L-Aspartate 4-semialdehyde + NADPH + H+ (R01775, EC 1.1.1.3). Catalysed by bifunctional aspartokinase / homoserine dehydrogenase 1: 105112253, 105133835.
4. L-Homoserine <=> O-Succinyl-L-homoserine. Reaction R01777. No gene is listed for this step.
5. O-Succinyl-L-homoserine <=> L-Cystathionine. O-Succinyl-L-homoserine + L-Cysteine <=> L-Cystathionine + Succinate (R03260, EC 2.5.1.48). Catalysed by cystathionine gamma-synthase: MTO1 (105133471).
6. From the product of step 3: L-Homoserine <=> O-Phospho-L-homoserine. ATP + L-Homoserine <=> ADP + O-Phospho-L-homoserine (R01771, EC 2.7.1.39). Catalysed by homoserine kinase: HSK (105108311), 105136979.
7. O-Phospho-L-homoserine <=> L-Cystathionine. O-Phospho-L-homoserine + L-Cysteine <=> L-Cystathionine + Orthophosphate (R13363, EC 2.5.1.160). Catalysed by plant cystathionine gamma-synthase: MTO1.
8. L-Cystathionine <=> L-Homocysteine. L-Cystathionine + H2O <=> L-Homocysteine + Ammonia + Pyruvate (R01286, EC 4.4.1.13). Catalysed by cysteine-S-conjugate beta-lyase: 105108013.
9. L-Homocysteine <=> L-Methionine. 5-Methyltetrahydropteroyltri-L-glutamate + L-Homocysteine <=> Tetrahydropteroyltri-L-glutamate + L-Methionine (R04405, EC 2.1.1.14). Catalysed by 5-methyltetrahydropteroyltriglutamate--homocysteine methyltransferase: 105112033, 105114113, 105132484, 105139374.

C5 isoprenoid biosynthesis, non-mevalonate pathway (module M00096, complete in this genome):
1. D-Glyceraldehyde 3-phosphate + Pyruvate <=> 1-Deoxy-D-xylulose 5-phosphate. Pyruvate + D-Glyceraldehyde 3-phosphate <=> 1-Deoxy-D-xylulose 5-phosphate + CO2 (R05636, EC 2.2.1.7). Catalysed by 1-deoxy-D-xylulose-5-phosphate synthase: 105115834, 105116855, 105118062, 105122380, 105127073, 105132431.
2. 1-Deoxy-D-xylulose 5-phosphate <=> 2-C-Methyl-D-erythritol 4-phosphate. 2-C-Methyl-D-erythritol 4-phosphate + NADP+ <=> 1-Deoxy-D-xylulose 5-phosphate + NADPH + H+ (R05688, EC 1.1.1.267). Catalysed by 1-deoxy-D-xylulose-5-phosphate reductoisomerase: 105108784, 105128655.
3. 2-C-Methyl-D-erythritol 4-phosphate <=> 4-(Cytidine 5'-diphospho)-2-C-methyl-D-erythritol. 2-C-Methyl-D-erythritol 4-phosphate + CTP <=> 4-(Cytidine 5'-diphospho)-2-C-methyl-D-erythritol + Diphosphate (R05633, EC 2.7.7.60). Catalysed by 2-C-methyl-D-erythritol 4-phosphate cytidylyltransferase: ISPD (105128452).
4. 4-(Cytidine 5'-diphospho)-2-C-methyl-D-erythritol <=> 2-Phospho-4-(cytidine 5'-diphospho)-2-C-methyl-D-erythritol. 4-(Cytidine 5'-diphospho)-2-C-methyl-D-erythritol + ATP <=> 2-Phospho-4-(cytidine 5'-diphospho)-2-C-methyl-D-erythritol + ADP (R05634, EC 2.7.1.148). Catalysed by 4-diphosphocytidyl-2-C-methyl-D-erythritol kinase: 105119635, 105132979, 105137824.
5. 2-Phospho-4-(cytidine 5'-diphospho)-2-C-methyl-D-erythritol <=> 2-C-Methyl-D-erythritol 2,4-cyclodiphosphate. 2-Phospho-4-(cytidine 5'-diphospho)-2-C-methyl-D-erythritol <=> 2-C-Methyl-D-erythritol 2,4-cyclodiphosphate + CMP (R05637, EC 4.6.1.12). Catalysed by 2-C-methyl-D-erythritol 2,4-cyclodiphosphate synthase: 105124332, 105129110.
6. 2-C-Methyl-D-erythritol 2,4-cyclodiphosphate <=> 1-Hydroxy-2-methyl-2-butenyl 4-diphosphate. 2-C-Methyl-D-erythritol 2,4-cyclodiphosphate + 2 Reduced ferredoxin <=> 1-Hydroxy-2-methyl-2-butenyl 4-diphosphate + H2O + 2 Oxidized ferredoxin (R08689, EC 1.17.7.1). Catalysed by (E)-4-hydroxy-3-methylbut-2-enyl-diphosphate synthase: HDS (105139581). Alternatively: 1-Hydroxy-2-methyl-2-butenyl 4-diphosphate + H2O + Oxidized flavodoxin <=> 2-C-Methyl-D-erythritol 2,4-cyclodiphosphate + Reduced flavodoxin (R10859, EC 1.17.7.3). Catalysed by (E)-4-hydroxy-3-methylbut-2-enyl-diphosphate synthase: HDS.
7. 1-Hydroxy-2-methyl-2-butenyl 4-diphosphate <=> Isopentenyl diphosphate. 1-Hydroxy-2-methyl-2-butenyl 4-diphosphate + 2 Reduced ferredoxin + 2 H+ <=> Isopentenyl diphosphate + 2 Oxidized ferredoxin + H2O (R05884, EC 1.17.7.4). Catalysed by 4-hydroxy-3-methylbut-2-en-1-yl diphosphate reductase: 105107235, 105134743.
8. Isopentenyl diphosphate <=> Dimethylallyl diphosphate (R01123, EC 5.3.3.2). Catalysed by isopentenyl-diphosphate Delta-isomerase: 105112811.

Lysine biosynthesis, DAP aminotransferase pathway, aspartate => lysine (module M00527, complete in this genome):
1. L-Aspartate <=> 4-Phospho-L-aspartate. Reaction R00480 (105112202, 105112222, 105125834, 105112253, 105133835), as in step 1 of module M00017.
2. 4-Phospho-L-aspartate <=> L-Aspartate 4-semialdehyde. Reaction R02291 (105123746, 105125499), as in step 2 of module M00017.
3. L-Aspartate 4-semialdehyde <=> (2S,4S)-4-Hydroxy-2,3,4,5-tetrahydrodipicolinate. L-Aspartate 4-semialdehyde + Pyruvate <=> (2S,4S)-4-Hydroxy-2,3,4,5-tetrahydrodipicolinate + H2O (R10147, EC 4.3.3.7). Catalysed by 4-hydroxy-tetrahydrodipicolinate synthase: 105120820, 105132653.
